SRR9275548.asm1 (Gibbons-Lab/2021_microbiome_course_data): Exchange and demand reactions
Organism: an organism or community that the file does not name
320 reactions.

Boundary reactions, cytosol, leaves the system: P-Cresol; S-Adenosyl-4-methylthio-2-oxobutanoate; (2R,4S)-2-methyl-2,3,3,4-tetrahydroxytetrahydrofuran; Siroheme.

Boundary reactions, extracellular space, both ways: 1,4-alpha-D-glucan; 1,5-Diaminopentane; 2',3'-Cyclic AMP; 2',3'-Cyclic CMP; 2',3'-Cyclic GMP; 2',3'-Cyclic UMP; 2,5-diketo-D-gluconate; 2-Aminoethylphosphonate; 2-Dehydro-3-deoxy-D-gluconate; 2-Dehydro-D-gluconate; 2 Hydroxymethyl phenol; N 2 methyl 3 5 dinitrophenyl 4 methyl 3 5 dinitroaniline; 2 methylpropanoic acid; 2-Phosphoglycolate; N N bis 3 5 dinitrotolyl amine; 3-Methylbutanoic acid; 3 methylbutanoic acid; 4-Aminobutanoate; 4-aminobenzoyl-glutamate; 4-Amino-5-hydroxymethyl-2-methylpyrimidine; 4-Hydroxy-benzyl alcohol; 4-Hydroxybenzaldehyde; 4-Hydroxybenzoate; Trans 4 Hydroxy L proline; 4 Oxopentanoate; 5'-deoxyribose; L-alanine-L-glutamate; Alpha L Arabinan; L-Cysteate; 3 hydroxyheptanoic acid; 3 Hydroxy 7 phenylheptanoic acid; 3 Hydroxy 6 phenylhexanoic acid; 3 Hydroxy 8 phenyloctanoic acid; 3 Hydroxy 5 phenylpentanoic acic; 4-aminobenzoate-glutamate; L Arabinitol; Acetate; Acetaldehyde; N-Acetyl-D-glucosamine; N-Acetyl-L-glutamate; N-Acetyl-D-mannosamine; N-Acetylneuraminate; R Acetoin; Acetamide; Adenine; Adenosine; Ala L asp L; Ala L glu L; D-Alanine; L-Alanine; L alaninylhistidine; L alaninylleucine; L alaninylthreonine; L alaninyltryptophan; Alginate 5 units of D mannuronate completelly acetylated; D-Allose; N-Acetyl-D-glucosamine(anhydrous)N-Acetylmuramic acid; L-Arabinose; Alpha-L-Arabinan (3 subunits); Arbutin; L-Arginine; L-Ascorbate; L-Asparagine; Arsenate; L-Aspartate; Beta Alaninamide; Biotin; Butyrate (n-C4:0); Benzoate; Calcium; L-Carnosine; Cellobiose; Cys Gly; Choline; Choline sulfate; N,N'-diacetylchitobiose; Citrate; Chloride; Carboxymycobactin T (R=8 carbon, final carbon is carboxyl group); CO2; Co2+; Creatine cytosol; L-Carnitine; Copper; L-Cysteine; Cytidine; 2,3-dihydroxybenzoate; Diacetylchitobiose; Deoxyadenosine; DAMP; Decanoate (n-C10:0); DCMP; Deoxycytidine; Dextrin; DGMP; Deoxyguanosine; DIMP C10H12N4O7P; Deoxyinosine; Deoxyribose; DTMP; DUMP; Deoxyuridine; 1-deoxy-D-xylulose; Enterochelin; Ethanolamine; Ethanol; Formaldehyde; Fe2+; Iron (Fe3+); Fe(III)dicitrate; 2-3-dihydroxybenzoylserine trimer-Fe-III; Ferrypyoverdine P putida KT2440 specific; Fe-enterobactin; Folate; Formate; D-Fructose; L-Fucose; Fumarate; Sn-Glycero-3-phosphocholine; Sn-Glycero-3-phosphoethanolamine; Glycerophosphoglycerol; Sn-Glycero-3-phospho-1-inositol; Glycerophosphoserine; Beta D-Galactose; D-Galactose; D-Galactarate; D Galactarate; Galactomannan(n=4 repeat units mannose, alpha-1,4 man); Galactomannan(n=6 repeat units mannose, alpha-1,4 man); Galactitol; D-Galacturonate; D-Glucosamine; Glycolaldehyde; D-Glucose; Alpha D-glucose; Glucomannan (n=4 repeat units, glc beta-1,4 man); Glucomannan (n=6 repeat units, glc beta-1,4 man); D-Gluconate; D-Glucarate; D-Glucuronate; L-Glutamine; L-Glutamate; Beta-1,3/1,4-glucan (Barley, n=4, Glc beta1->3,4 Glc); Beta-1,3/1,4-glucan (Barley, n=6, Glc beta1->3,4 Glc); Gly asn L; Gly asp L; Glycine; Gly glu L; Gly pro L C7H12N2O3; Glycine betaine.

Boundary reactions, extracellular space, both ways: Glycerol 2-phosphate; Glycerol 3-phosphate; Glycerol; Glycolate; L glycinylglutamine; L glycinylglutamate; Glycylglycine; L Glycinylmethionine; Glycylphenylalanine; L glycinylserine; Oxidized glutathione; Reduced glutathione; Guanine; Hydrogen; Hydrogen peroxide; H2O; Hydrogen sulfide; H+; Hydroxylamine; Bicarbonate; Hexanesulfonate; L-Histidine; L histidinylglycine; L histidinylhistidine; Heptanoate; Hydroquinone; Hexanoate (n-C6:0); Hypoxanthine; Isobutanol; L-Isoleucine; IMP; Indole 3 acetate; Indole; Myo-Inositol; Inosine; Iron bound extracellular staphyloferrin A; Iron bound extracellular staphyloferrin B; Potassium; D-Lactate; L-Lactate; Lactose; L-Leucine; Leucylleucine; Laminaribiose; L-Lysine; L-Lyxose; M-Xylene; Alpha Methyl D glucoside; D-Malate; L-Malate; Maltose; Maltoheptaose; Maltohexaose; Maltotriose; Maltotetraose; D-Mannose; 2(alpha-D-Mannosyl)-D-glycerate; Mannotetraose; Beta Methylglucoside; Melibiose; Methanol; Met L ala L C8H16N2O3S; D-Methionine; L-Methionine; 1-O-methyl-Beta-D-glucuronate; L methionine R oxide; L Methionine S oxide; L-methionine-R-sulfoxide; L-Methionine Sulfoxide; Magnesium; Manganese; D-Mannitol 1-phosphate; D-Mannitol; Molybdate; Methanesulfonate; Nitrogen; Nicotinamide; Ammonium; NMN; Nitrite; Nitrate; Nitric oxide; O2; Octadecenoate (n-C18:1); Octanoate (n-C8:0); D-Ornithine; Ornithine; Oxalate; P-methyltoluene; Phenylethyl alcohol; Phenethylamine; L-Phenylalanine; 7 Phenylheptanoic acid; 6 Phenylhexanoic acid; Protoheme; 8 Phenyloctanoic acid; 5 phenylvaleric acid; Phosphate; Pimelate; Propionate (n-C3:0); Diphosphate; 1-Propanol; L-Proline; L-Prolinylglycine; Proline-histidine-glutamine tripeptide; Pseudouridine; Pentanoate; Putrescine; Pyoverdine P putida specific; Pyruvate; Alpha-D-Ribose 5-phosphate; Raffinose; D-Ribose; Riboflavin C17H20N4O6; L-Rhamnose; Sulfur; Salicylate; Salmochelin-S4; Salmochelin-S4-Fe-III; Salicin; D-Sorbitol; Selenate; D-Serine; L-Serine; Serine-glutamine-glycine tripeptide; Siroheme; Selenite; Sulfite; Sulfate; Spermidine; Staphyloferrin A; Staphyloferrin B; Succinate; Sucrose; D-Tagatose; D-tartrate; L-tartrate; Taurine; Tagatose; Thiamin; L-Threonine; L-Threonine O-3-phosphate; Thymine; Thymidine; 2 4 6 Trinitrotoluene; Toluene; Trehalose; L-Tryptophan; Thiosulfate; L-Tyrosine.

Boundary reactions, extracellular space, both ways: Undecaprenyl diphosphate; Undecaprenyl phosphate; UDPglucose; Uracil; Urate; Urea; Uridine; L-Valine; Xanthine; Xanthosine 5'-phosphate; Xylotriose; D-Xylose; Xylan (4 backbone units, 1 glcur side chain); Xylan (8 backbone units, 2 glcur side chain); Xylobiose; Zinc.